A KEGG organism pathway
Organism: Klebsiella pneumoniae PMK1 (Prokaryotes > Bacteria > Enterobacteria > Klebsiella)
The steps and any description are KEGG's general ones. This genome's genes are matched to them by orthology.

Reaction sequence 1
1. L-Aspartate => Iminoaspartate. L-Aspartate + Oxygen <=> Iminoaspartate + Hydrogen peroxide (R00481, EC 1.4.3.16). Catalysed by L-aspartate oxidase: nadB (PMK1_00396).
2. Iminoaspartate => Quinolinate. Quinolinate + 2 H2O + Orthophosphate <=> Iminoaspartate + Glycerone phosphate (R04292, EC 2.5.1.72). Catalysed by quinolinate synthase: nadA (PMK1_03090).
3. Quinolinate => Nicotinate D-ribonucleotide. Nicotinate D-ribonucleotide + Diphosphate + CO2 <=> Quinolinate + 5-Phospho-alpha-D-ribose 1-diphosphate (R03348, EC 2.4.2.19). Catalysed by nicotinate-nucleotide pyrophosphorylase (carboxylating): nadC (PMK1_02419).
4. Nicotinate D-ribonucleotide <=> Deamino-NAD+. ATP + Nicotinate D-ribonucleotide <=> Diphosphate + Deamino-NAD+ (R03005, EC 2.7.7.1, 2.7.7.18). Catalysed by nicotinate-nucleotide adenylyltransferase: nadD (PMK1_03005); HTH-type transcriptional regulator, transcriptional repressor of NAD biosynthesis genes: nadR (PMK1_02308).
5. Deamino-NAD+ => NAD+. ATP + Deamino-NAD+ + Ammonia <=> AMP + Diphosphate + NAD+ (R00189, EC 6.3.1.5). Catalysed by NAD+ synthase: nadE (PMK1_03607).

Further reactions
- Succinate semialdehyde => Succinate. Succinate semialdehyde + NAD+ + H2O <=> Succinate + NADH + H+ (R00713, EC 1.2.1.16, 1.2.1.24). Catalysed by succinate-semialdehyde dehydrogenase / glutarate-semialdehyde dehydrogenase: sad_1 (PMK1_02228), gabD_1 (PMK1_02561), gabD_2 (PMK1_03352); succinate-semialdehyde dehydrogenase: sad_2 (PMK1_03964).
- Succinate semialdehyde => Succinate. Succinate semialdehyde + NADP+ + H2O <=> Succinate + NADPH + H+ (R00714, EC 1.2.1.16, 1.2.1.79). Catalysed by succinate-semialdehyde dehydrogenase / glutarate-semialdehyde dehydrogenase: sad_1, gabD_1, gabD_2; succinate-semialdehyde dehydrogenase: sad_2.
- Nicotinate D-ribonucleotide <=> Nicotinate. Nicotinate D-ribonucleotide + Diphosphate + ADP + Orthophosphate <=> Nicotinate + 5-Phospho-alpha-D-ribose 1-diphosphate + ATP + H2O + H+ (R01724, EC 6.3.4.21). Catalysed by nicotinate phosphoribosyltransferase: pncB (PMK1_03300).
- Nicotinate D-ribonucleotide => Nicotinate D-ribonucleoside. Nicotinate D-ribonucleotide + H2O <=> Nicotinate D-ribonucleoside + Orthophosphate (R03346, EC 3.1.3.5). Catalysed by 5'-nucleotidase: nagD (PMK1_03030); 5'/3'-nucleotidase: surE_1 (PMK1_00587), surE_2 (PMK1_04397); 5'-nucleotidase / UDP-sugar diphosphatase: yfkN_2 (PMK1_02791).
- Nicotinate D-ribonucleoside <=> Nicotinate. Nicotinate D-ribonucleoside + Orthophosphate <=> Nicotinate + alpha-D-Ribose 1-phosphate + H+ (R02295, EC 2.4.2.1). Catalysed by purine-nucleoside phosphorylase: deoD (PMK1_02303).
- Deamino-NAD+ => Nicotinate D-ribonucleotide. Deamino-NAD+ + H2O <=> AMP + Nicotinate D-ribonucleotide (R03004, EC 3.6.1.22, 3.6.1.9). Catalysed by NAD+ diphosphatase: nudC (PMK1_01861); nucleoside triphosphate diphosphatase: mazG (PMK1_00606).
- Nicotinamide => Nicotinate. Nicotinamide + H2O <=> Nicotinate + Ammonia (R01268, EC 3.5.1.19). Catalysed by nicotinamidase/pyrazinamidase: PMK1_03580.
- NAD+ => Nicotinamide D-ribonucleotide. NAD+ + H2O <=> AMP + Nicotinamide D-ribonucleotide (R00103, EC 3.6.1.22, 3.6.1.9). Catalysed by NAD+ diphosphatase: nudC; nucleoside triphosphate diphosphatase: mazG.
- Nicotinamide D-ribonucleotide <=> NAD+. ATP + Nicotinamide D-ribonucleotide <=> Diphosphate + NAD+ (R00137, EC 2.7.7.1, 2.7.7.18). Catalysed by nicotinate-nucleotide adenylyltransferase: nadD; HTH-type transcriptional regulator, transcriptional repressor of NAD biosynthesis genes: nadR.
- NAD+ => NADP+. ATP + NAD+ <=> ADP + NADP+ (R00104, EC 2.7.1.23). Catalysed by NAD+ kinase: ppnK (PMK1_00431).
- NAD+ <=> NADP+. NADPH + NAD+ <=> NADP+ + NADH (R00112, EC 1.6.1.1). Catalysed by NAD(P) transhydrogenase: sthA (PMK1_01741).
- NAD+ => Nicotinamide. NAD+ + Histone N6-acetyl-L-lysine + H2O <=> Nicotinamide + Histone-L-lysine + O-Acetyl-ADP-ribose + H+ (R10633, EC 2.3.1.286). Catalysed by NAD-dependent protein deacetylase/lipoamidase: cobB_2 (PMK1_03456).
- NAD+ => Nicotinamide. NAD+ + Protein N6-acetyl-L-lysine + H2O <=> Nicotinamide + Protein lysine + O-Acetyl-ADP-ribose + H+ (R10634, EC 2.3.1.286). Catalysed by NAD-dependent protein deacetylase/lipoamidase: cobB_2.
- NAD+ <=> NADP+. NADPH + NAD+ + H+ <=> NADP+ + NADH + H+ (R13176, EC 7.1.1.1). Catalysed by proton-translocating NAD(P)+ transhydrogenase subunit alpha: pntA (PMK1_03844); proton-translocating NAD(P)+ transhydrogenase subunit beta: pntB (PMK1_03845).
- Nicotinamide D-ribonucleotide => Nicotinate D-ribonucleotide. Nicotinamide D-ribonucleotide + H2O <=> Nicotinate D-ribonucleotide + Ammonia (R02322, EC 3.5.1.42). Catalysed by nicotinamide-nucleotide amidase: pncC_1 (PMK1_00508).
- Nicotinamide D-ribonucleotide => Nicotinamide-beta-riboside. Nicotinamide D-ribonucleotide + H2O <=> Nicotinamide-beta-riboside + Orthophosphate (R02323, EC 3.1.3.5). Catalysed by 5'-nucleotidase: nagD; 5'/3'-nucleotidase: surE_1, surE_2; 5'-nucleotidase / UDP-sugar diphosphatase: yfkN_2.
- Nicotinamide-beta-riboside <=> Nicotinamide. Nicotinamide-beta-riboside + Orthophosphate <=> Nicotinamide + alpha-D-Ribose 1-phosphate (R02294, EC 2.4.2.1). Catalysed by purine-nucleoside phosphorylase: deoD.
- Nicotinamide-beta-riboside => Nicotinamide D-ribonucleotide. ATP + Nicotinamide-beta-riboside <=> ADP + Nicotinamide D-ribonucleotide (R02324, EC 2.7.1.22). Catalysed by HTH-type transcriptional regulator, transcriptional repressor of NAD biosynthesis genes: nadR.

Name of this pathway: Nicotinate and nicotinamide metabolism - Klebsiella pneumoniae PMK1
KEGG pathway kpx00760
Class: Metabolism > Metabolism of cofactors and vitamins

Modules complete in this genome
- NAD biosynthesis, aspartate => quinolinate => NAD (M00115)
